Path2Models BMID000000142215: Pantothenate and CoA biosynthesis
Organism: Listeria monocytogenes L312
19 reactions and 18 genes.
The model assigns no subsystems; reactions are grouped by the KEGG pathway of their KEGG reaction, so a group may be only a fragment of its pathway. Arrows are two-way because the pipeline did not curate directions.

1. pyruvate:pyruvate acetaldehydetransferase (decarboxylating), EC 2.2.1.6, 4.1.3.18
   H(+) + 2 pyruvate ⇌ CO(2) + 2-acetyllactate  (intracellular)
   Genes: LMOL312_1987 or LMOL312_1988 or LMOL312_2009

2. 2,3-Dihydroxy-3-methylbutanoate:NADP+ oxidoreductase (isomerizing), EC 1.1.1.86
   H(+) + 2-acetyllactate + NADPH ⇌ NADP(+) + 2,3-dihydroxy-3-methylbutanoate  (intracellular)
   Genes: LMOL312_1989

3. 2,3-Dihydroxy-3-methylbutanoate hydro-lyase, EC 4.2.1.9
   2,3-dihydroxy-3-methylbutanoate ⇌ H2O + 3-methyl-2-oxobutanoate  (intracellular)
   Genes: LMOL312_1986

4. L-Valine:2-oxoglutarate aminotransferase, EC 2.6.1.42, 2.6.1.6
   3-methyl-2-oxobutanoate + L-glutamate ⇌ L-valine zwitterion + 2-oxoglutarate  (intracellular)
   Genes: LMOL312_0979

5. 5,10-Methylenetetrahydrofolate:3-methyl-2-oxobutanoate hydroxymethyltransferase, EC 2.1.2.11
   (6R)-5,10-methylenetetrahydrofolate + H2O + 3-methyl-2-oxobutanoate ⇌ (6S)-5,6,7,8-tetrahydrofolate + 2-dehydropantoate  (intracellular)
   Genes: LMOL312_1912

6. (R)-Pantoate:NADP+ 2-oxidoreductase, EC 1.1.1.169
   H(+) + NADPH + 2-dehydropantoate ⇌ NADP(+) + (R)-pantoate  (intracellular)
   Genes: LMOL312_2058

7. (R)-Pantoate:beta-alanine ligase (AMP-forming), EC 6.3.2.1
   H(+) + diphosphate(3-) + AMP + (R)-pantothenate ⇌ beta-alanine zwitterion + ATP + (R)-pantoate  (intracellular)
   Genes: LMOL312_1911

8. L-aspartate 1-carboxy-lyase (beta-alanine-forming), EC 4.1.1.11, 4.1.1.15
   H(+) + L-aspartate(1-) ⇌ CO(2) + beta-alanine zwitterion  (intracellular)
   Genes: LMOL312_2324 or LMOL312_2393 or LMOL312_1910

9. Pantothenate amidohydrolase, EC 3.5.1.22
   H2O + (R)-pantothenate ⇌ beta-alanine zwitterion + (R)-pantoate  (intracellular)
   Genes: LMOL312_1911

10. N-[(R)-4'-Phosphopantothenoyl]-L-cysteine carboxy-lyase, EC 4.1.1.36
   H(+) + N-[(R)-4-phosphonatopantothenoyl]-L-cysteinate ⇌ CO(2) + D-pantetheine 4'-phosphate  (intracellular)
   Genes: LMOL312_1834

11. ATP:pantothenate 4'-phosphotransferase, EC 2.7.1.33, 2.7.1.34
   H(+) + D-pantetheine 4'-phosphate + ADP ⇌ pantetheine + ATP  (intracellular)
   Genes: LMOL312_0218 or LMOL312_0924

12. ATP:pantetheine-4'-phosphate adenylyltransferase, EC 2.7.7.3
   H(+) + ATP + D-pantetheine 4'-phosphate ⇌ diphosphate(3-) + 3'-dephospho-CoA(2-)  (intracellular)
   Genes: LMOL312_2065

13. ATP:dephospho-CoA 3'-phosphotransferase, EC 2.7.1.24
   H(+) + CoA + ADP ⇌ ATP + 3'-dephospho-CoA(2-)  (intracellular)
   Genes: LMOL312_1563

14. Dephospho-CoA nucleotidohydrolase, EC 3.6.1.9
   H2O + 3'-dephospho-CoA(2-) ⇌ 2 H(+) + AMP + D-pantetheine 4'-phosphate  (intracellular)
   Genes: LMOL312_2065

15. (R)-4'-Phosphopantothenate:L-cysteine ligase, EC 6.3.2.5
   H(+) + diphosphate(3-) + AMP + N-[(R)-4-phosphonatopantothenoyl]-L-cysteinate ⇌ ATP + (R)-4'-phosphopantothenate + L-cysteine zwitterion  (intracellular)
   Genes: LMOL312_1834

16. (R)-4'-Phosphopantothenate:L-cysteine ligase, EC 6.3.2.5
   (R)-4'-phosphopantothenate + L-cysteine zwitterion + CTP(3-) ⇌ H(+) + diphosphate(3-) + CMP + N-[(R)-4-phosphonatopantothenoyl]-L-cysteinate  (intracellular)
   Genes: LMOL312_1834

17. ATP:pantothenate 4'-phosphotransferase, EC 2.7.1.33
   H(+) + N-[(R)-4-phosphonatopantothenoyl]-L-cysteinate + ADP ⇌ ATP + N-[(R)-pantothenoyl]-L-cysteinate  (intracellular)
   Genes: LMOL312_0218 or LMOL312_0924

18. ATP:pantothenate 4'-phosphotransferase, EC 2.7.1.33
   H(+) + (R)-4'-phosphopantothenate + ADP ⇌ ATP + (R)-pantothenate  (intracellular)
   Genes: LMOL312_0218 or LMOL312_0924

19. CoA:apo-[acyl-carrier-protein] pantetheinephosphotransferase, EC 2.7.8.-, 2.7.8.7
   CoA + apo-[acyl-carrier protein] ⇌ adenosine 3',5'-bisphosphate + holo-[acyl-carrier protein]  (intracellular)
   Genes: LMOL312_0885

Genes: LMOL312_0979, LMOL312_1986, LMOL312_1987, LMOL312_1988, LMOL312_2009, LMOL312_1911, LMOL312_2324, LMOL312_2393, LMOL312_1910, LMOL312_1563, LMOL312_0885, LMOL312_0218, LMOL312_0924, LMOL312_1834, LMOL312_2058, LMOL312_1912, LMOL312_1989, LMOL312_2065